One subsystem of R_intestinalis_L182 (cumbof/muODE), a genome-scale metabolic model of an organism or community that the file does not name: 3 reactions and 1 gene.

1. diphosphate phosphohydrolase, EC 3.6.1.1
   H2O + PPi -> 2 Phosphate + H+  (cytosol)
   Genes: LR027880_1_2648
   KEGG R00004; MetaNetX MNXR100808

2. Triphosphate phosphohydrolase, EC 3.6.1.1
   H2O + Triphosphate -> PPi + Phosphate + H+  (cytosol)
   Genes: LR027880_1_2648
   KEGG R00138; MetaNetX MNXR103069

3. GMP:diphosphate 5-phospho-alpha-D-ribosyltransferase, EC 2.4.2.22
   PRPP + Guanine -> PPi + H+ + GMP  (cytosol)
   KEGG R01229; MetaNetX MNXR100409

Subsystem: glyphosate degradation III